Thiamine metabolism in Synechocystis sp. PCC 6803
Subsystem of Model_iJN678 (Doeme/ISB18), a genome-scale metabolic model of Synechocystis sp. PCC 6803. It holds 6 reactions and 5 genes.

- 2 H+ + 5-amino-1-(5-phospho-D-ribosyl)imidazole -> Phosphate + 4-Amino-5-hydroxymethyl-2-methylpyrimidine + Glycolaldehyde in the cytosol. 4 amino 5 hydroxymethyl 2 methylpyrimidine synthetase, encoded by slr0118.
- ATP + L-Cysteine + 1-deoxy-D-xylulose 5-phosphate + L-Tyrosine -> H+ + CO2 + H2O + Diphosphate + AMP + L-Alanine + 4-Hydroxy-benzyl alcohol + 4-Methyl-5-(2-phosphoethyl)-thiazole in the cytosol. Thiazole phosphate synthesis, encoded by slr0633 or ssr0102.
- H+ + 4-Methyl-5-(2-phosphoethyl)-thiazole + 2-Methyl-4-amino-5-hydroxymethylpyrimidine diphosphate -> Diphosphate + Thiamin monophosphate in the cytosol. Thiamine-phosphate diphosphorylase (EC 2.5.1.3), encoded by sll0635.
- ATP + Thiamin monophosphate <-> ADP + Thiamine diphosphate in the cytosol. TMPKr (EC 2.7.4.16), encoded by slr1787.
- Oxidized ferredoxin + L-Cysteine + L-Tyrosine + 1-deoxy-D-xylulose -> H+ + CO2 + H2O + Pyruvate + Ammonium + Reduced ferredoxin + 4-Hydroxy-benzyl alcohol + 4-Methyl-5-(2-hydroxyethyl)-thiazole in the cytosol. THZSN, encoded by slr0633 or ssr0102.
- ATP + Thiamin -> ADP + H+ + Thiamin monophosphate in the cytosol. Thiamine kinase (EC 2.7.1.89), no gene assigned.

Genes: slr0118, slr0633, ssr0102, slr1787, sll0635